Primary bile acid biosynthesis in Kluyveromyces marxianus
Subsystem of The Consensus Genome-Scale Metabolic Model of Kluyveromyces marxianus (LabFisUFV/KmarxianusEthanol), a genome-scale metabolic model of Kluyveromyces marxianus. It holds 7 reactions and 3 genes.

- ATP + CoA + 3alpha,7alpha-dihydroxy-5beta-cholestanate + 1.24973 prot_W0TFL7 → AMP + diphosphate + (25R)-3alpha,7alpha-dihydroxy-5beta-cholestanoyl-CoA in the cytoplasm. 3alpha,7alpha-dihydroxy-5beta-cholestanate:CoA ligase (AMP-forming) (EC 6.2.1.7), encoded by FAT1.
- NAD + 3alpha,7alpha,24-trihydroxy-5beta-cholestanoyl-CoA + 2.35803 prot_W0TJE4 → H+ + NADH + 3alpha,7alpha-dihydroxy-5beta-24-oxocholestanoyl-CoA in the cytoplasm. 3alpha,7alpha,24-trihydroxy-5beta-cholestanoyl-CoA:NAD+ oxidoreductase (EC 1.1.1.35), encoded by FOX2.
- H+ + NADH + 3alpha,7alpha-dihydroxy-5beta-24-oxocholestanoyl-CoA + 2.40013 prot_W0TJE4 → NAD + 3alpha,7alpha,24-trihydroxy-5beta-cholestanoyl-CoA in the cytoplasm. 3alpha,7alpha,24-trihydroxy-5beta-cholestanoyl-CoA:NAD+ oxidoreductase (reversible) (EC 1.1.1.35), encoded by FOX2.
- NAD + 3alpha,7alpha,24-trihydroxy-5beta-cholestanoyl-CoA + 0.511188 prot_W0T7P9 → H+ + NADH + 3alpha,7alpha-dihydroxy-5beta-24-oxocholestanoyl-CoA in the cytoplasm. 3alpha,7alpha,24-trihydroxy-5beta-cholestanoyl-CoA:NAD+ oxidoreductase (EC 1.1.1.35), encoded by KLMA_30357.
- H+ + NADH + 3alpha,7alpha-dihydroxy-5beta-24-oxocholestanoyl-CoA + 0.521452 prot_W0T7P9 → NAD + 3alpha,7alpha,24-trihydroxy-5beta-cholestanoyl-CoA in the cytoplasm. 3alpha,7alpha,24-trihydroxy-5beta-cholestanoyl-CoA:NAD+ oxidoreductase (reversible) (EC 1.1.1.35), encoded by KLMA_30357.
- NAD + 3alpha,7alpha,12alpha,24-tetrahydroxy-5beta-cholestanoyl-CoA + 2.43946 prot_W0TJE4 → H+ + NADH + 3alpha,7alpha,12alpha-trihydroxy-5beta-24-oxocholestanoyl-CoA in the cytoplasm. 3alpha,7alpha,12alpha,24-tetrahydroxy-5beta-cholestanoyl-CoA:NAD+ oxidoreductase (EC 1.1.1.35), encoded by FOX2.
- H+ + NADH + 3alpha,7alpha,12alpha-trihydroxy-5beta-24-oxocholestanoyl-CoA + 2.48379 prot_W0TJE4 → NAD + 3alpha,7alpha,12alpha,24-tetrahydroxy-5beta-cholestanoyl-CoA in the cytoplasm. 3alpha,7alpha,12alpha,24-tetrahydroxy-5beta-cholestanoyl-CoA:NAD+ oxidoreductase (reversible) (EC 1.1.1.35), encoded by FOX2.